One subsystem of JX_bin_16_pep (JianfengLiu1/Biohydrogen_GEMs_iMeta), a genome-scale metabolic model of an organism or community that the file does not name: 12 reactions and 7 genes.
The model file names no subsystems; reactions are grouped by the subsystem or pathway that their identifiers have in BiGG, VMH, KEGG or MetaCyc, so a group may be only a fragment of its pathway.

1. Adenylate kinase (Inorganic triphosphate), EC 2.7.4.3
   AMP + Inorganic triphosphate <=> ADP + Diphosphate  (cytosol)
   Genes: JX_bin_16_GM001582

2. Adenylate kinase (Inorganic triphosphate)
   AMP + Inorganic triphosphate <=> ADP + Diphosphate  (cytosol)
   Genes: JX_bin_16_GM001582

3. Carbamate kinase
   ATP + CO2 + Ammonium => ADP + Carbamoyl phosphate + 2 H+  (cytosol)
   Genes: JX_bin_16_GM000394

4. DTTP cytidine 5'-phosphotransferase
   Cytidine + DTTP <=> CMP + DTDP + H+  (cytosol)

5. CMP deaminase, EC 3.5.4.12
   CMP + H2O + H+ => Ammonium + UMP  (cytosol)
   Genes: JX_bin_16_GM001511

6. CTP synthase  NH3, EC 6.3.4.2
   ATP + Ammonium + UTP => ADP + CTP + 2 H+ + Phosphate  (cytosol)
   Genes: JX_bin_16_GM000258

7. Deoxyuridine phosphorylase
   Deoxyuridine + Phosphate <=> 2-Deoxy-D-ribose 1-phosphate + Uracil  (cytosol)
   Genes: JX_bin_16_GM000104

8. Glutamyl-tRNA synthetase
   ATP + L-Glutamate + TRNA (Glu) => AMP + L-Glutamyl-tRNA(Glu) + Diphosphate  (cytosol)
   Genes: JX_bin_16_GM000451

9. Purine-nucleoside phosphorylase (Adenosine)
   Adenosine + Phosphate <=> Adenine + Alpha-D-Ribose 1-phosphate  (cytosol)

10. Pyrimidine-nucleoside phosphorylase (cytosine)
   Cytidine + Phosphate <=> Cytosine + Alpha-D-Ribose 1-phosphate  (cytosol)
   Genes: JX_bin_16_GM000104

11. Pyrimidine-nucleoside phosphorylase (uracil)
   Phosphate + Uridine => Alpha-D-Ribose 1-phosphate + Uracil  (cytosol)
   Genes: JX_bin_16_GM000104

12. ITP cytidine 5'-phosphotransferase
   Cytidine + ITP => CMP + IDP + H+  (cytosol)
   Genes: JX_bin_16_GM001134

Genes: JX_bin_16_GM001582, JX_bin_16_GM000394, JX_bin_16_GM001511, JX_bin_16_GM000258, JX_bin_16_GM000104, JX_bin_16_GM000451, JX_bin_16_GM001134

Subsystem: Nucleotide Metabolism